One subsystem of MAG1 (Sahak212/metabolic_models), a genome-scale metabolic model of an organism or community that the file does not name: 13 reactions and 8 genes.

- 4 H+ + UroporphyrinogenIII -> 4 CO2 + CoproporphyrinogenIII in the cytosol. Uroporphyrinogen-III carboxy-lyase (EC 4.1.1.37), no gene assigned. KEGG R03197; MetaNetX MNXR105140.
- 2 H+ + O2 + CoproporphyrinogenIII -> 2 CO2 + 2 H2O + ProtoporphyrinogenIX in the cytosol. Coproporphyrinogen:oxygen oxidoreductase(decarboxylating) (EC 1.3.3.3), no gene assigned. KEGG R03220; MetaNetX MNXR96880.
- 3 O2 + 2 ProtoporphyrinogenIX -> 6 H2O + 2 Protoporphyrin in the cytosol. Protoporphyrinogen-IX:oxygen oxidoreductase (EC 1.3.3.4), encoded by gnl_Prokka_MAG1_2_208173_208676.
- H2O + ATP + Protoporphyrin + Mg <-> 3 H+ + ADP + Phosphate + Mg-protoporphyrin IX in the cytosol. Magnesium-protoporphyrin IX chelatase (EC 6.6.1.1), encoded by gnl_Prokka_MAG1_2_1297278_1300649 and gnl_Prokka_MAG1_2_2057278_2056322 and (gnl_Prokka_MAG1_2_1181532_1180576 or gnl_Prokka_MAG1_2_2277579_2278532). KEGG R03877; MetaNetX MNXR101721.
- S-Adenosyl-L-methionine + Mg-protoporphyrin IX <-> S-Adenosyl-homocysteine + Mg-Protoporphyrin IX 13-monomethyl ester in the cytosol. S-adenosyl-L-methionine:magnesium-protoporphyrin-IX O-methyltransferase (EC 2.1.1.11), no gene assigned. KEGG R04237; MetaNetX MNXR101728.
- H+ + NADPH + O2 + Mg-Protoporphyrin IX 13-monomethyl ester -> H2O + NADP + 13(1)-Hydroxy-Mg-protoporphyrin IX 13-monomethyl ester in the cytosol. magnesium-protoporphyrin-IX 13-monomethyl ester,NADPH:oxygen oxidoreductase (hydroxylating) (EC 1.14.13.81), encoded by gnl_Prokka_MAG1_2_1186888_1188324.
- H+ + NADPH + O2 + 13(1)-Hydroxy-Mg-protoporphyrin IX 13-monomethyl ester -> 2 H2O + NADP + 13(1)-Oxo-Mg-protoporphyrin IX 13-monomethyl ester in the cytosol. magnesium-protoporphyrin-IX 13-monomethyl ester,NADPH:oxygen oxidoreductase (hydroxylating) (EC 1.14.13.81), encoded by gnl_Prokka_MAG1_2_1186888_1188324.
- NADPH + O2 + 13(1)-Oxo-Mg-protoporphyrin IX 13-monomethyl ester -> 2 H2O + NADP + Divinylprotochlorophyllide in the cytosol. magnesium-protoporphyrin-IX 13-monomethyl ester,NADPH:oxygen oxidoreductase (hydroxylating) (EC 1.14.13.81), encoded by gnl_Prokka_MAG1_2_1186888_1188324.
- 1.5 O2 + ProtoporphyrinogenIX -> 3 H2O + Protoporphyrin in the cytosol. protoporphyrinogen oxidase (aerobic) (EC 1.3.3.4), encoded by gnl_Prokka_MAG1_2_208173_208676.
- 3 Fumarate + ProtoporphyrinogenIX -> 3 Succinate + Protoporphyrin in the cytosol. protoporphyrinogen oxidase (anaerobic) (EC 1.3.3.4), encoded by gnl_Prokka_MAG1_2_208173_208676.
- 2 H+ + 2 O2 + CoproporphyrinogenIII -> 2 CO2 + 2 H2O2 + ProtoporphyrinogenIX in the cytosol. coproporphyrinogen oxidase (EC 1.3.3.3), no gene assigned.
- 4 H+ + UroporphyrinogenI -> 4 CO2 + CoproporphyrinogenI in the cytosol. Uroporphyrinogen I carboxy-lyase (EC 4.1.1.37), no gene assigned. KEGG R04972; MetaNetX MNXR105141.
- 2 H2O + 2 ATP + Protochlorophyllide + 2 Reducedferredoxin -> 2 ADP + 2 Phosphate + Chlorophyllide + 2 Oxidizedferredoxin in the cytosol. ATP-dependent ferredoxin:protochlorophyllide-a 7,8-oxidoreductase (EC 1.3.7.7), encoded by gnl_Prokka_MAG1_2_1671265_1672377 and gnl_Prokka_MAG1_2_1667440_1668495.

Genes: gnl_Prokka_MAG1_2_208173_208676, gnl_Prokka_MAG1_2_1297278_1300649, gnl_Prokka_MAG1_2_2057278_2056322, gnl_Prokka_MAG1_2_1181532_1180576, gnl_Prokka_MAG1_2_2277579_2278532, gnl_Prokka_MAG1_2_1186888_1188324, gnl_Prokka_MAG1_2_1671265_1672377, gnl_Prokka_MAG1_2_1667440_1668495

Subsystem: 3,8-divinyl-chlorophyllide a biosynthesis III (aerobic, light independent)